One subsystem of EMBL GEMs Clostridium dakarense FF1, a genome-scale metabolic model of Clostridium dakarense FF1: 5 reactions and 7 genes.
The model file names no subsystems; reactions are grouped by the subsystem or pathway that their identifiers have in BiGG, VMH, KEGG or MetaCyc, so a group may be only a fragment of its pathway.

- ATP + L-Glutamate + Ammonium -> ADP + L-Glutamine + H+ + Phosphate in the cytosol. Glutamine synthetase (EC 6.3.1.2), encoded by WP_042272939.1.
- L-Glutamine + H2O -> L-Glutamate + Ammonium in the cytosol. Glutaminase (EC 6.3.5.5), encoded by WP_042277082.1.
- L-Glutamate + H2O + NAD+ -> 2-Oxoglutarate + H+ + NADH + Ammonium in the cytosol. Glutamate dehydrogenase  NAD (EC 1.4.1.4), encoded by WP_042277649.1.
- L-Glutamate + H2O + NADP+ <-> 2-Oxoglutarate + H+ + NADPH + Ammonium in the cytosol. Glutamate dehydrogenase (NADP) (EC 1.4.1.4), encoded by WP_042276070.1 or WP_042277649.1.
- 2-Oxoglutarate + L-Glutamine + H+ + NADPH -> 2 L-Glutamate + NADP+ in the cytosol. Glutamate synthase (NADPH) (EC 1.4.1.13), encoded by (WP_042273332.1 and WP_052356641.1) or (WP_042275228.1 and WP_052356641.1).

Genes: WP_042272939.1, WP_042277649.1, WP_042276070.1, WP_042277082.1, WP_042273332.1, WP_052356641.1, WP_042275228.1

Subsystem: Glutamate metabolism